One subsystem of akk_GCF_023516715.1 (Zhangjyfree/fast-mic-manuscript), a genome-scale metabolic model of an organism or community that the file does not name: 8 reactions and 4 genes.

1. L-Aspartate:2-oxoglutarate aminotransferase, EC 2.6.1.1, 2.6.1.57, 2.6.1.27
   2-Oxoglutarate + L-Aspartate ⇌ Oxaloacetate + L-Glutamate  (cytosol)
   Genes: NZ_JAMGSI010000001_1_1162 or NZ_JAMGSI010000001_1_394 or NZ_JAMGSI010000001_1_607

2. L-Phenylalanine:2-oxoglutarate aminotransferase, EC 2.6.1.1, 2.6.1.57, 2.6.1.27
   2-Oxoglutarate + L-Phenylalanine ⇌ L-Glutamate + Phenylpyruvate  (cytosol)
   Genes: NZ_JAMGSI010000001_1_1162 or NZ_JAMGSI010000001_1_394 or NZ_JAMGSI010000001_1_607

3. L-Tyrosine:2-oxoglutarate aminotransferase, EC 2.6.1.1, 2.6.1.57, 2.6.1.27
   2-Oxoglutarate + L-Tyrosine ⇌ L-Glutamate + p-hydroxyphenylpyruvate  (cytosol)
   Genes: NZ_JAMGSI010000001_1_1162 or NZ_JAMGSI010000001_1_394 or NZ_JAMGSI010000001_1_607

4. L-Cysteine:2-oxoglutarate aminotransferase, EC 2.6.1.1, 2.6.1.57, 2.6.1.27
   2-Oxoglutarate + L-Cysteine ⇌ L-Glutamate + Mercaptopyruvate  (cytosol)
   Genes: NZ_JAMGSI010000001_1_1162 or NZ_JAMGSI010000001_1_394 or NZ_JAMGSI010000001_1_607

5. L-Cysteate:2-oxoglutarate aminotransferase, EC 2.6.1.1, 2.6.1.57, 2.6.1.27
   2-Oxoglutarate + L-Cysteate ⇌ L-Glutamate + 3-Sulfopyruvate  (cytosol)
   Genes: NZ_JAMGSI010000001_1_1162 or NZ_JAMGSI010000001_1_394 or NZ_JAMGSI010000001_1_607

6. 3-Sulfino-L-alanine:2-oxoglutarate aminotransferase, EC 2.6.1.1, 2.6.1.57, 2.6.1.27
   2-Oxoglutarate + 3-Sulfinoalanine ⇌ L-Glutamate + 3-Sulfinopyruvate  (cytosol)
   Genes: NZ_JAMGSI010000001_1_1162 or NZ_JAMGSI010000001_1_394 or NZ_JAMGSI010000001_1_607

7. L-erythro-4-Hydroxyglutamate:2-oxoglutarate aminotransferase, EC 2.6.1.1, 2.6.1.57, 2.6.1.27
   2-Oxoglutarate + (2S,4R)-2-amino-4-hydroxypentanedioate ⇌ L-Glutamate + (2R)-2-hydroxy-4-oxopentanedioate  (cytosol)
   Genes: NZ_JAMGSI010000001_1_1162 or NZ_JAMGSI010000001_1_394 or NZ_JAMGSI010000001_1_607

8. L-Aspartate ammonia-lyase, EC 3.5.1.38, 3.5.1.2
   L-Aspartate → NH3 + Fumarate  (cytosol)
   Genes: NZ_JAMGSI010000001_1_1356

Genes: NZ_JAMGSI010000001_1_1162, NZ_JAMGSI010000001_1_394, NZ_JAMGSI010000001_1_607, NZ_JAMGSI010000001_1_1356

Subsystem: L-glutamate degradation II